A KEGG organism pathway
Organism: Escherichia coli ABU 83972 (Prokaryotes > Bacteria > Enterobacteria > Escherichia)
The steps and any description are KEGG's general ones. This genome's genes are matched to them by orthology.

[Reactions]
- Succinate + Quinone => Fumarate + Hydroquinone. Quinone + Succinate <=> Hydroquinone + Fumarate (R02164, EC 1.3.5.1). Catalysed by succinate dehydrogenase flavoprotein subunit: sdhA (ECABU_c07690); succinate dehydrogenase iron-sulfur subunit: sdhB (ECABU_c07700); succinate dehydrogenase cytochrome b subunit: sdhC (ECABU_c07660); succinate dehydrogenase membrane anchor subunit: sdhD (ECABU_c07680); succinate dehydrogenase flavoprotein subunit: frdA (ECABU_c47130); succinate dehydrogenase iron-sulfur subunit: frdB (ECABU_c47120); succinate dehydrogenase subunit C: frdC (ECABU_c47110); succinate dehydrogenase subunit D: frdD (ECABU_c47100).
- Ubiquinone + NADH + H+ => Ubiquinol + NAD+. Ubiquinone + NADH + H+ + 4 H+ <=> Ubiquinol + NAD+ + 4 H+ (R11945, EC 7.1.1.2). Catalysed by NADH-quinone oxidoreductase subunit A: nuoA (ECABU_c26200); NADH-quinone oxidoreductase subunit B: nuoB (ECABU_c26190); NADH-quinone oxidoreductase subunit E: nuoE (ECABU_c26170); NADH-quinone oxidoreductase subunit F: nuoF (ECABU_c26160); NADH-quinone oxidoreductase subunit G: nuoG (ECABU_c26150); NADH-quinone oxidoreductase subunit H: nuoH (ECABU_c26140); NADH-quinone oxidoreductase subunit I: nuoI (ECABU_c26130); NADH-quinone oxidoreductase subunit J: nuoJ (ECABU_c26120); NADH-quinone oxidoreductase subunit K: nuoK (ECABU_c26110); NADH-quinone oxidoreductase subunit L: nuoL (ECABU_c26100); NADH-quinone oxidoreductase subunit M: nuoM (ECABU_c26090); NADH-quinone oxidoreductase subunit N: nuoN (ECABU_c26080); NADH-quinone oxidoreductase subunit C/D: nuoC (ECABU_c26180).

[Other genes on the map]
- ndh (ECABU_c13230): NADH dehydrogenase [K03885; EC 1.6.5.9]
- cyoE (ECABU_c05070): cytochrome o ubiquinol oxidase C subunit [K02257; EC 2.5.1.141]
- cyoD (ECABU_c05080): cytochrome o ubiquinol oxidase protein CyoD [K02300]
- cyoC (ECABU_c05090): cytochrome o ubiquinol oxidase subunit III [K02299]
- cyoB (ECABU_c05100): cytochrome o ubiquinol oxidase subunit I [K02298; EC 7.1.1.3]
- cyoA (ECABU_c05110): cytochrome o ubiquinol oxidase subunit II [K02297; EC 7.1.1.3]
- cydA (ECABU_c07770): cytochrome d ubiquinol oxidase subunit 1 [K00425; EC 7.1.1.7]
- appC (ECABU_c10110): cytochrome bd-II oxidase subunit 1 [K00425; EC 7.1.1.7]
- cydB (ECABU_c07780): cytochrome d ubiquinol oxidase subunit 2 [K00426; EC 7.1.1.7]
- appB (ECABU_c10120): cytochrome oxidase bd-II, subunit II [K00426; EC 7.1.1.7]
- ybgT (ECABU_c07800): cyd operon protein YbgT [K00424; EC 7.1.1.7]
- ECABU_c10130: hypothetical protein [K22501; EC 7.1.1.7]
- atpA (ECABU_c42190): ATP synthase alpha chain [K02111; EC 7.1.2.2, 7.2.2.1]
- atpD (ECABU_c42160): ATP synthase beta chain [K02112; EC 7.1.2.2, 7.2.2.1]
- atpG (ECABU_c42170): membrane-bound ATP synthase, F1 sector, gamma-subunit [K02115]
- atpH (ECABU_c42200): membrane-bound ATP synthase, F1 sector, delta-subunit [K02113]
- atpC (ECABU_c42150): membrane-bound ATP synthase, F1 sector, epsilon-subunit [K02114]
- atpB (ECABU_c42230): membrane-bound ATP synthase, F0 sector, subunit a [K02108]
- atpF (ECABU_c42210): membrane-bound ATP synthase, F0 sector, subunit b [K02109]
- atpE (ECABU_c42220): membrane-bound ATP synthase, F0 sector, subunit c [K02110]
- ppa (ECABU_c47930): inorganic pyrophosphatase [K01507; EC 3.6.1.1]
- ppk (ECABU_c28010): polyphosphate kinase [K00937; EC 2.7.4.1]

The pathway described above: Oxidative phosphorylation - Escherichia coli ABU 83972
KEGG pathway eab00190
Class: Metabolism > Energy metabolism

[Modules complete in this genome]
- Fumarate reductase, prokaryotes (M00150)
- Cytochrome bd ubiquinol oxidase (M00153)
- NADH:quinone oxidoreductase, prokaryotes (M00144)
- Succinate dehydrogenase, prokaryotes (M00149)
- Cytochrome o ubiquinol oxidase (M00417)
- F-type ATPase, prokaryotes and chloroplasts (M00157)
